ATP-driven transport in an organism or community that the file does not name
Subsystem of NT5052 (franciscozorrilla/melanie_screen_GEMs), a genome-scale metabolic model of an organism or community that the file does not name. It holds 3 reactions and 3 genes.
The model file names no subsystems; reactions are grouped by the subsystem or pathway that their identifiers have in BiGG, VMH, KEGG or MetaCyc, so a group may be only a fragment of its pathway.

1. L-arginine transport via ABC system (ARGabc), EC 3.6.3.21
   ATP [cytosol] + H2O [cytosol] + L-Arginine [extracellular space] -> ADP [cytosol] + L-Arginine [cytosol] + H+ [cytosol] + Phosphate [cytosol]
   Genes: NZ_JADNLF010000003_1_174 or NZ_JADNLF010000004_1_88

2. L-lysine transport via ABC system (LYSabc), EC 3.6.3.21
   ATP [cytosol] + H2O [cytosol] + L-Lysine [extracellular space] -> ADP [cytosol] + H+ [cytosol] + L-Lysine [cytosol] + Phosphate [cytosol]
   Genes: NZ_JADNLF010000004_1_88

3. L-threonine transport via ABC system (THRabc)
   ATP [cytosol] + H2O [cytosol] + L-Threonine [extracellular space] -> ADP [cytosol] + H+ [cytosol] + Phosphate [cytosol] + L-Threonine [cytosol]
   Genes: NZ_JADNLF010000003_1_174 and NZ_JADNLF010000010_1_63